Gut microbiome atlas model msp_0078: Terpenoid backbone biosynthesis
Organism: Prevotella sp. CAG:732 (metagenomic species pangenome msp_0078)
17 reactions.
The model file names no subsystems; reactions are grouped by the subsystem or pathway that their identifiers have in BiGG, VMH, KEGG or MetaCyc, so a group may be only a fragment of its pathway.

reaction | equation | compartment | EC | gene rule | PMID
rxn01500: (R)-Mevalonate:NAD+ oxidoreductase (CoA-acetylating) | 2 NAD + CoA + Mevalonic acid ⇌ 2 NADH + 2 H+ + HMG-CoA | cytosol | 1.1.1.88 | - | -
rxn02322: ATP:(R)-5-phosphomevalonate phosphotransferase | ATP + 5-phosphomevalonate ⇌ ADP + 5-diphosphomevalonate | cytosol | 2.7.4.2 | - | -
rxn00829: ATP:(R)-5-diphosphomevalonate carboxy-lyase (dehydrating) | ATP + 5-diphosphomevalonate → ADP + Phosphate + CO2 + Isopentenyldiphosphate | cytosol | 4.1.1.33 | - | -
rxn00830: Isopentenyl-diphosphate delta3-delta2-isomerase | Isopentenyldiphosphate ⇌ DMAPP | cytosol | 5.3.3.2 | - | -
rxn01213: Dimethylallyl-diphosphate:isopentenyl-diphosphate | Isopentenyldiphosphate + DMAPP → PPi + Geranyldiphosphate | cytosol | 2.5.1.1, 2.5.1.10, 2.5.1.29 | - | -
rxn01466: Geranyl-diphosphate:isopentenyl-diphosphate geranyltrans-transferase | Isopentenyldiphosphate + Geranyldiphosphate → PPi + Farnesyldiphosphate | cytosol | 2.5.1.1, 2.5.1.10, 2.5.1.29 | - | -
rxn01486: trans,trans-Farnesyl-diphosphate:isopentenyl-diphosphate | Isopentenyldiphosphate + Farnesyldiphosphate → PPi + Geranylgeranyl diphosphate | cytosol | 2.5.1.29 | - | -
rxn13477: Hexaprenyl-pyrophosphate-synthase | 3 Isopentenyldiphosphate + Farnesyldiphosphate → 3 PPi + all-trans-Hexaprenyl diphosphate | cytosol | 2.5.1.83 | - | -
rxn04308: di-trans,poly-cis-Decaprenyl-diphosphate:isopentenyl-diphosphate | 7 Isopentenyldiphosphate + trans,trans,cis-Geranylgeranyl diphosphate → 7 PPi + Bactoprenyl diphosphate | cytosol | 2.5.1.31 | - | -
rxn02337: 2-trans,6-trans-farnesol:NADP+ 1-oxidoreductase | NADPH + H+ + 2-trans,6-trans-Farnesal → NADP + 2-trans,6-trans-Farnesol | cytosol | 1.1.1.216 | - | -
rxn03907: CTP: 2-C-Methyl-D-erythritol 4-phosphate cytidylyltransferase | CTP + 2-C-methyl-D-erythritol4-phosphate ⇌ PPi + 4--cytidine5-diphospho-2-C-methyl-D-erythritol | cytosol | 2.7.7.60 | - | -
rxn03908: ATP: 4-(Cytidine 5'-diphospho)-2-C-methyl-D-erythritol | ATP + 4--cytidine5-diphospho-2-C-methyl-D-erythritol ⇌ ADP + 2-phospho-4--cytidine5-diphospho-2-C-methyl-D-erythritol | cytosol | 2.7.1.148 | - | -
rxn03910: 2-Phospho-4-(cytidine 5'-diphospho)-2-C-methyl-D-erythritol | CMP + 2-C-methyl-D-erythritol2-4-cyclodiphosphate → 2-phospho-4--cytidine5-diphospho-2-C-methyl-D-erythritol | cytosol | 4.6.1.12 | - | -
rxn03958: 1-Deoxy-D-xylulose-5-phosphate isomeroreductase | NADP + 2-C-methyl-D-erythritol4-phosphate ⇌ NADPH + H+ + 1-deoxy-D-xylulose5-phosphate | cytosol | 1.1.1.267 | - | -
rxn14070: (E)-4-hydroxy-3-methylbut-2-en-1-yl-diphosphate:oxidized ferredoxinoxidoreductase (hydrating) | 2-C-methyl-D-erythritol2-4-cyclodiphosphate + 2 Reducedferredoxin ⇌ H2O + 1-Hydroxy-2-methyl-2-butenyl 4-diphosphate + 2 Oxidizedferredoxin | cytosol | 1.17.7.1 | - | -
rxn04113: isopentenyl-diphosphate:NAD(P)+ oxidoreductase | NADPH + H+ + 1-Hydroxy-2-methyl-2-butenyl 4-diphosphate → H2O + NADP + Isopentenyldiphosphate | cytosol | 1.17.1.2 | - | -
rxn08352: 1-hydroxy-2-methyl-2-(E)-butenyl 4-diphosphate reductase (dmpp) | NADH + H+ + 1-Hydroxy-2-methyl-2-butenyl 4-diphosphate → H2O + NAD + DMAPP | cytosol | 1.17.1.2 | - | -